FUM transport in Acinetobacter baumannii strain 470.1294
Subsystem of iCN718 strain model 470.1294, a genome-scale metabolic model of Acinetobacter baumannii strain 470.1294. It holds 3 reactions and 3 genes.

1. Fumarate reversible transport via symport (FUMt2r)
   Fumarate [extracellular space] + H+ [extracellular space] -> Fumarate [cytosol] + H+ [cytosol]
   Genes: ABAYE2858

2. Fumarate transport via proton symport (2 H) (FUMt2_2)
   Fumarate [extracellular space] + 2 H+ [extracellular space] -> Fumarate [cytosol] + 2 H+ [cytosol]
   Genes: ABAYE1360 or ABAYE1202

3. Succinate:fumarate antiporter (SUCFUMt)
   Fumarate [extracellular space] + Succinate [cytosol] -> Fumarate [cytosol] + Succinate [extracellular space]